One subsystem of SRR9220153.asm1 (Gibbons-Lab/2021_microbiome_course_data), a genome-scale metabolic model of an organism or community that the file does not name: 5 reactions and 11 genes.
The model file names no subsystems; reactions are grouped by the subsystem or pathway that their identifiers have in BiGG, VMH, KEGG or MetaCyc, so a group may be only a fragment of its pathway.

- 4 Hydroxy 2 oxoglutarate ⇌ Glyoxylate + Pyruvate in the cytosol. 2-dehydro-3-deoxy-phosphogluconate aldolase (EC 4.1.3.16, 4.1.3.42), encoded by k141_213_76 or k141_225_16.
- Glyoxylate + H2O + NAD+ → 2 H+ + NADH + Oxalate in the cytosol. Glyoxylate oxidase, encoded by k141_274_51.
- Glycolate + O2 → Glyoxylate + Hydrogen peroxide in the cytosol. Glycolate oxidase (EC 1.1.3.15), encoded by k141_44_46 or (k141_44_44 and k141_44_45) or (k141_44_44 and k141_44_45 and k141_44_46).
- (R)-3-Hydroxybutyryl-CoA ⇌ Crotonoyl-CoA + H2O in the cytosol. (3R)-3-Hydroxybutanoyl-CoA hydro-lyase (EC 4.2.1.55), encoded by k141_297_33 or k141_297_34 or k141_297_75.
- 2-Hydroxy-3-oxopropanoate + H+ + NADPH → (R)-Glycerate + NADP+ in the cytosol. Tartronate semialdehyde reductase (NADP), encoded by k141_107_27 or k141_255_5.

Subsystem: Glyoxylate and dicarboxylate metabolism